Squalene and cholesterol synthesis in Streptococcus pneumoniae GA13338
Subsystem of AGORA2 Streptococcus pneumoniae GA13338, a genome-scale metabolic model of Streptococcus pneumoniae GA13338, version 2.01. It holds 5 reactions and 5 genes.

1. Hydroxymethylglutaryl CoA synthase (HMGCOAS), EC 2.3.3.10
   Coenzyme A + proton + Hydroxymethylglutaryl-CoA <=> Acetoacetyl-CoA + Acetyl-CoA + Water  (cytosol)
   Genes: SPAR28_RS11510

2. Mevalonate Kinase (ATP) Cytosol (MEVK1c)
   ATP + (R)-mevalonate => (R)-5-phosphonatomevalonate(3-) + ADP + proton  (cytosol)
   Genes: SPAR28_RS05285

3. Phosphomevalonate Kinase, Cytosol (PMEVKc)
   (R)-5-phosphonatomevalonate(3-) + ATP => (R)-5-Diphosphomevalonate + ADP  (cytosol)
   Genes: SPAR28_RS05295

4. Diphosphomevalonate Decarboxylase, Cytosol (DPMVDc)
   (R)-5-Diphosphomevalonate + ATP => ADP + Carbon dioxide + Isopentenyl diphosphate + hydrogenphosphate  (cytosol)
   Genes: SPAR28_RS05290

5. Isopentenyl-Diphosphate D-Isomerase (IPDDI), EC 5.3.3.2
   Isopentenyl diphosphate <=> Dimethylallyl diphosphate  (cytosol)
   Genes: SPAR28_RS05300